Pentose phosphate pathway in Corynebacterium minutissimum
Subsystem of 38301.0 (lanl/friendlyNets), a genome-scale metabolic model of Corynebacterium minutissimum. It holds 11 reactions and 11 genes.
The model file names no subsystems; reactions are grouped by the subsystem or pathway that their identifiers have in BiGG, VMH, KEGG or MetaCyc, so a group may be only a fragment of its pathway.

1. ATP:D-ribose 5-phosphotransferase (rxn00772_c0), EC 2.7.1.15
   ATP + D-Ribose => ADP + H+ + ribose-5-phosphate  (cytosol)
   Genes: SQI00655.1

2. D-ribose-5-phosphate aldose-ketose-isomerase (rxn00777_c0), EC 5.3.1.6
   ribose-5-phosphate <=> D-Ribulose5-phosphate  (cytosol)
   Genes: SQH98909.1

3. D-Ribulose-5-phosphate 3-epimerase (rxn01116_c0), EC 5.1.3.1
   D-Ribulose5-phosphate <=> D-Xylulose5-phosphate  (cytosol)
   Genes: SQI00031.1

4. Sedoheptulose-7-phosphate:D-glyceraldehyde-3-phosphate glycolaldehyde transferase (rxn01200_c0), EC 2.2.1.1
   Glyceraldehyde3-phosphate + Sedoheptulose7-phosphate <=> ribose-5-phosphate + D-Xylulose5-phosphate  (cytosol)
   Genes: SQI00013.1

5. ATP:D-ribose-5-phosphate diphosphotransferase (rxn00770_c0), EC 2.7.6.1
   ATP + ribose-5-phosphate <=> AMP + H+ + PRPP  (cytosol)
   Genes: SQI00335.1

6. 6-Phospho-D-glucono-1,5-lactone lactonohydrolase (rxn01476_c0), EC 3.1.1.31
   6-phospho-D-glucono-1-5-lactone + H2O => H+ + 6-Phospho-D-gluconate  (cytosol)
   Genes: SQI00017.1

7. 6-Phospho-D-gluconate:NADP+ 2-oxidoreductase (decarboxylating) (rxn01115_c0), EC 1.1.1.351, 1.1.1.44
   NADP + 6-Phospho-D-gluconate => NADPH + CO2 + D-Ribulose5-phosphate  (cytosol)
   Genes: SQH99922.1

8. 2-deoxy-D-ribose-5-phosphate acetaldehyde-lyase (D-glyceraldehyde-3-phosphate-forming) (rxn00784_c0), EC 4.1.2.4
   deoxyribose-5-phosphate <=> Acetaldehyde + Glyceraldehyde3-phosphate  (cytosol)
   Genes: SQI00937.1 or SQH98942.1

9. sedoheptulose-7-phosphate:D-glyceraldehyde-3-phosphate glyceronetransferase (rxn01333_c0), EC 2.2.1.2
   Sedoheptulose7-phosphate + Glyceraldehyde3-phosphate <=> D-fructose-6-phosphate + D-Erythrose4-phosphate  (cytosol)
   Genes: SQI00014.1

10. Deoxyribokinase (rxn01987_c0), EC 2.7.1.15
   ADP + H+ + deoxyribose-5-phosphate <=> Thyminose + ATP  (cytosol)
   Genes: SQI00655.1

11. ATP:D-Gluconate 6-phosphotransferase (rxn01275_c0), EC 2.7.1.12
   GLCN + ATP => ADP + H+ + 6-Phospho-D-gluconate  (cytosol)
   Genes: SQI00589.1